AGORA2 Escherichia coli KTE139: Unassigned
Organism: Escherichia coli KTE139
5 reactions and 8 genes.

reaction | equation | compartment | EC | gene rule | PMID
Propanoate:CoA ligase (AMP-forming) irreversible | ATP + proton + Propionate → Propinol adenylate + Diphosphate | cytosol | - | WK3_RS02265 or WP_000078193.1 | -
Propinol Adenylate:Coa Ligase (AMP-Forming) Ec:6.2.1.17 Ec:6.2.1.1 | Propinol adenylate + Coenzyme A ⇌ AMP + proton + Propanoyl-CoA | cytosol | 6.2.1.17 | WP_000078193.1 or WK3_RS02265 | -
ATP:(R)-Glycerate 3-Phosphotransferase Ec:2.7.1.31 | ATP + D-glycerate → 3-Phospho-D-glycerate + ADP + proton | cytosol | 2.7.1.31 | (WK3_RS19705 or WP_001295840.1) or (WK3_RS14495 or WP_001296097.1 or WK3_RS10585) | -
Isocitrate:NADP+ Oxidoreductase (Decarboxylating) Ec:1.1.1.42 | Isocitrate + Nicotinamide adenine dinucleotide phosphate ⇌ oxalatosuccinate(3-) + proton + Nicotinamide adenine dinucleotide phosphate - reduced | cytosol | 1.1.1.42 | WK3_RS16575 | -
Oxalosuccinate:NADP+ Oxidoreductase (Decarboxylating) Ec:1.1.1.42 | oxalatosuccinate(3-) + proton → 2-Oxoglutarate + Carbon dioxide | cytosol | 1.1.1.42 | WK3_RS16575 | -

Genes: WK3_RS16575, WP_000078193.1, WK3_RS02265, WK3_RS19705, WP_001295840.1, WK3_RS14495, WP_001296097.1, WK3_RS10585